Pathway: ABC transporters - Streptococcus suis YB51 (serotype 3)
KEGG pathway ssuy02010
Organism: Streptococcus suis YB51 (serotype 3) (Prokaryotes > Bacteria > Bacilli > Streptococcus)
Derived from the reference map by orthology, which does not show that the pathway is active here.
Class: Environmental Information Processing > Membrane transport

Interactions and regulation (reference wiring, genes placed by orthology)
- Orthophosphate is linked to the complex of YB51_5550 [pstB]/YB51_5555 [pstB] + YB51_5560 [pstA] + YB51_5565 [pstC] + YB51_5570 [pstS] (relation type not given).
- L-Glutamine is linked to the complex of YB51_5240 [glnQ] + YB51_5235 [glnH] (relation type not given).
- Alkanesulfonate is linked to the complex of YB51_1040 [ssuB] + YB51_1035 [ssuC] + YB51_1045 [ssuA] (relation type not given).
- L-Aspartate/L-Glutamate/L-Glutamine is linked to the complex of YB51_3085 [peb1A] + YB51_3075 [peb1B]/YB51_3080 [peb1B] + YB51_3090 [peb1C] (relation type not given).
- Spermidine/Putrescine is linked to the complex of YB51_4655 [potA] + YB51_4660 [potB] + YB51_4665 [potC] + YB51_4670 [potD] (relation type not given).
- L-Cystine is linked to the complex of YB51_9490 [tcyC]/YB51_9670 [tcyC] + YB51_1530 [tcyB]/YB51_9495 [tcyB] + YB51_1525 [tcyA]/YB51_9500 [tcyA] (relation type not given).
- L-Arginine/L-Lysine/L-Histidine is linked to the complex of YB51_5190 [artP]/YB51_5195 [artP] + YB51_2560 [artQ] + YB51_2565 [artR] (relation type not given).
- Maltose/Maltodextrin is linked to YB51_8710 [msmX] (relation type not given).
- Betaine/Choline/L-Proline is linked to the complex of YB51_7110 [opuA] + YB51_7105 [opuC] (relation type not given).
- Galactose oligosaccharide/Cyclomaltodextrin/Maltodextrin is linked to the complex of YB51_8710 [msmX] + YB51_2660 [ganQ]/YB51_9755 [ganQ] + YB51_2655 [ganP]/YB51_9750 [ganP] + YB51_2650 [cycB]/YB51_9745 [cycB] (relation type not given).
- L-Lysine is linked to the complex of YB51_8540 [lysY] + YB51_8535 [lysX1] (relation type not given).
- L-Valine/L-Leucine/L-Isoleucine is linked to the complex of ABC transporter ATP-binding protein + YB51_6835 [livG] + YB51_6840 [livM] + YB51_6845 [livH] + YB51_6850 [livK] (relation type not given).
- Bacitracin is linked to the complex of YB51_4985 [braD]/YB51_7075 [braD] + YB51_4980 [braE]/YB51_7070 [braE] (relation type not given).
- Melibiose/Raffinose/Isomaltotriose is linked to the complex of YB51_8710 [msmX] + YB51_6880 [msmG] + YB51_6885 [msmF] + YB51_6890 [msmE] (relation type not given).
- Mannitol/D-Sorbitol is linked to YB51_8710 [msmX] (relation type not given).
- D-Methionine is linked to the complex of YB51_7950 [metN] + YB51_7945 [metI] + YB51_7960 [metQ] (relation type not given).
- Sucrose/Maltose/alpha,alpha-Trehalose is linked to YB51_8710 [msmX] (relation type not given).
- Cellobiose is linked to YB51_8710 [msmX] (relation type not given).
- alpha-1,5-L-Arabinobiose/alpha-1,5-L-Arabinotriose/alpha-1,5-L-Arabinotetraose is linked to YB51_8710 [msmX] (relation type not given).
- Chitobiose is linked to YB51_8710 [msmX] (relation type not given).
- D-Glucose/D-Mannose is linked to YB51_8710 [msmX] (relation type not given).
- Adenosine/Inosine/Uridine is linked to the complex of YB51_5475 [bmpA] + YB51_5460 [nupC] + YB51_5470 [nupA] + YB51_5465 [nupB] (relation type not given).
- Zinc cation is linked to the complex of YB51_0590 [znuC] + YB51_0595 [znuB] + YB51_0600 [znuA]/YB51_1655 [znuA] (relation type not given).
- Zinc cation/Manganese/Fe2+ is linked to the complex of YB51_9570 [troB] + YB51_9560 [troD] + YB51_9565 [troC] + YB51_9575 [troA] (relation type not given).
- Biotin is linked to YB51_2670 [bioY] (relation type not given).
- Biotin is linked to the complex of YB51_1435 [ecfT]/YB51_1995 [ecfT]/YB51_9885 [ecfT] + YB51_9895 [ecfA1] + YB51_2670 [bioY] + YB51_9890 [ecfA2] (relation type not given).

Genes
- YB51_1045: ABC-type nitrate/sulfonate/bicarbonate transport system, periplasmic component [K15553]
- YB51_1035: putative ABC-transport protein, membrane component [K15554]
- YB51_1040: ABC-type nitrate/sulfonate/bicarbonate transport system, ATPase component [K15555; EC 7.6.2.14]
- YB51_4670: ABC transporter, periplasmic spermidine putrescine-binding protein PotD [K11069]
- YB51_4665: Spermidine Putrescine ABC transporter permease component potC [K11070]
- YB51_4660: Spermidine Putrescine ABC transporter permease component PotB [K11071]
- YB51_4655: Putrescine transport ATP-binding protein PotA [K11072; EC 7.6.2.11]
- YB51_7105: L-proline glycine betaine binding ABC transporter protein ProX / Osmotic adaptation [K05845, K05846]
- YB51_7110: L-proline glycine betaine ABC transport system permease protein ProV [K05847; EC 7.6.2.9]
- YB51_8710: Multiple sugar ABC transporter, ATP-binding protein [K10112; EC 7.5.2.-]
- YB51_2650: Maltose/maltodextrin ABC transporter, substrate binding periplasmic protein MalE [K15770]
- YB51_9745: Maltose/maltodextrin ABC transporter, substrate binding periplasmic protein MalE [K15770]
- YB51_2655: Maltose/maltodextrin ABC transporter, permease protein MalF [K15771]
- YB51_9750: Maltose/maltodextrin ABC transporter, permease protein MalF [K15771]
- YB51_2660: Maltose/maltodextrin ABC transporter, permease protein MalG [K15772]
- YB51_9755: Maltose/maltodextrin ABC transporter, permease protein MalG [K15772]
- YB51_6890: Multiple sugar ABC transporter, substrate-binding protein [K10117]
- YB51_6885: Multiple sugar ABC transporter, membrane-spanning permease protein MsmF [K10118]
- YB51_6880: Multiple sugar ABC transporter, membrane-spanning permease protein MsmG [K10119]
- YB51_5475: Nucleoside-binding protein [K07335]
- YB51_5465: Putative deoxyribose-specific ABC transporter, permease protein [K23535]
- YB51_5460: Putative deoxyribose-specific ABC transporter, permease protein [K23536]
- YB51_5470: Putative deoxyribose-specific ABC transporter, ATP-binding protein [K23537]
- YB51_5570: Phosphate ABC transporter, periplasmic phosphate-binding protein PstS [K02040]
- YB51_5565: Phosphate transport system permease protein PstC [K02037]
- YB51_5560: Phosphate transport system permease protein PstA [K02038]
- YB51_5550: Phosphate transport ATP-binding protein PstB [K02036; EC 7.3.2.1]
- YB51_5555: Phosphate transport ATP-binding protein PstB [K02036; EC 7.3.2.1]
- YB51_5235: Glutamine ABC transporter, glutamine-binding protein/permease protein [K10036, K10037]
- YB51_5240: Glutamate transport ATP-binding protein [K10038; EC 7.4.2.1]
- YB51_3085: Glutamine ABC transporter, periplasmic glutamine-binding protein [K10039]
- YB51_3075: Glutamate transport membrane-spanning protein [K10040]
- YB51_3080: Glutamate transport permease protein [K10040]
- YB51_3090: Glutamate transport ATP-binding protein [K10041; EC 7.4.2.1]
- YB51_1525: Cystine ABC transporter, periplasmic cystine-binding protein FliY [K02424]
- YB51_9500: amino acid ABC transporter (amino acid-binding protein) [K02424]
- YB51_1530: amino acid ABC transporter, permease protein [K10009]
- YB51_9495: Amino acid ABC transporter, permease protein [K10009]
- YB51_9490: putative amino acid ABC transporter, ATP-binding protein [K10010; EC 7.4.2.1]
- YB51_9670: ABC-type multidrug transport system, ATPase component [K10010; EC 7.4.2.1]
- YB51_5190: ABC-type amino acid transport/signal transduction system, periplasmic component/domain protein [K23059]
- YB51_5195: putative amino acid transporter, amino acid-binding protein [K23059]
- YB51_2560: ABC transporter membrane-spanning permease - glutamine transport [K17077]
- YB51_2565: Glutamate transport ATP-binding protein [K23060; EC 7.4.2.1]
- YB51_8535: Amino acid ABC transporter, glutamine-binding protein/permease protein [K17073]
- YB51_8540: Amino acid transport ATP-binding protein [K17076]
- YB51_6850: Branched-chain amino acid ABC transporter, amino acid-binding protein [K01999]
- YB51_6845: High-affinity branched-chain amino acid transport system permease protein LivH [K01997]
- YB51_6840: Branched-chain amino acid transport system permease protein LivM [K01998]
- YB51_6835: Branched-chain amino acid transport ATP-binding protein LivG [K01995]
- ABC transporter ATP-binding protein (YB51_6830): Branched-chain amino acid transport ATP-binding protein LivF [K01996]
- YB51_7960: Methionine ABC transporter substrate-binding protein [K02073]
- YB51_7945: Methionine ABC transporter permease protein [K02072]
- YB51_7950: Methionine ABC transporter ATP-binding protein [K02071]
- YB51_0600: putative zinc-binding lipoprotein ZinT [K09815]
- YB51_1655: Laminin-binding surface protein [K09815]
- YB51_0595: Zinc ABC transporter, inner membrane permease protein ZnuB [K09816]
- YB51_0590: Zinc ABC transporter, ATP-binding protein ZnuC [K09817; EC 7.2.2.20]
- YB51_9575: Manganese ABC transporter, periplasmic-binding protein SitA [K11707]
- YB51_9565: Manganese ABC transporter, inner membrane permease protein SitC [K11708]
- YB51_9560: Manganese ABC transporter, inner membrane permease protein SitD [K11709]
- YB51_9570: Manganese ABC transporter, ATP-binding protein SitB [K11710; EC 7.2.2.5]
- YB51_2670: Substrate-specific component BioY of biotin ECF transporter [K03523]
- YB51_1435: Transmembrane component of energizing module of predicted ECF transporter [K16785]
- YB51_1995: Transmembrane component MtsC of energizing module of methionine-regulated ECF transporter [K16785]
- YB51_9885: Transmembrane component of general energizing module of ECF transporters [K16785]
- YB51_9895: ATPase component of general energizing module of ECF transporters [K16786; EC 7.-.-.-]
- YB51_9890: ATPase component of general energizing module of ECF transporters [K16787; EC 7.-.-.-]
- YB51_4980: ABC transporter, permease protein, putative [K19084]
- YB51_7070: ABC transporter permease protein [K19084]
- YB51_4985: ABC transporter ATP-binding protein [K19083]
- YB51_7075: ABC transporter ATP-binding protein [K19083]
- YB51_2845: Cell division protein FtsX [K09811]
- YB51_2840: Cell division transporter, ATP-binding protein FtsE [K09812]
- YB51_1475: ABC transporter, ATP-binding/permease protein [K18889]
- YB51_1470: ABC transporter, ATP-binding/permease protein [K18890]
- YB51_0260: Multidrug resistance ABC transporter ATP-binding and permease protein [K18104; EC 7.6.2.2]
- YB51_9365: Lipid A export ATP-binding/permease protein MsbA [K18891]
- YB51_9360: Lipid A export ATP-binding/permease protein MsbA [K18892]
- YB51_2865: ABC-type multidrug transport system, ATPase and permease component [K18216]
- YB51_2870: ABC transporter, ATP-binding/permease protein [K18217]
- YB51_4615: ABC transporter, ATP-binding/permease protein [K18887]
- YB51_5360: ABC transporter, ATP-binding/permease protein [K18887]
- YB51_4620: ABC transporter, ATP-binding/permease protein [K18888]
- YB51_5355: ABC transporter, ATP-binding/permease protein [K18888]
